32040.0 (lanl/friendlyNets): Fructose and mannose metabolism
Organism: Paracidovorax konjaci
7 reactions and 6 genes.
The model file names no subsystems; reactions are grouped by the subsystem or pathway that their identifiers have in BiGG, VMH, KEGG or MetaCyc, so a group may be only a fragment of its pathway.

1. ATP:D-fructose-1-phosphate 6-phosphotransferase (rxn01492_c0), EC 2.7.1.56
   ATP + D-fructose-1-phosphate -> D-fructose-1,6-bisphosphate + ADP + H+  (cytosol)
   Genes: SFD81411.1

2. D-Fructose 1-phosphate D-glyceraldehyde-3-phosphate-lyase (rxn01870_c0), EC 4.1.2.13
   D-fructose-1-phosphate <-> D-Glyceraldehyde + Glycerone-phosphate  (cytosol)
   Genes: SFD88996.1

3. GDP-L-fucose:NADP+ 4-oxidoreductase (3,5-epimerizing) (rxn03962_c0), EC 1.1.1.271
   GDP-L-fucose + NADP <-> NADPH + H+ + GDP-4-dehydro-D-rhamnose  (cytosol)
   Genes: SFD32357.1

4. D-Mannose 6-phosphate 1,6-phosphomutase (rxn01329_c0), EC 5.4.2.8
   D-mannose-6-phosphate <-> D-Mannose1-phosphate  (cytosol)
   Genes: SFD92438.1

5. GTP:alpha-D-mannose-1-phosphate guanylyltransferase (rxn00641_c0), EC 2.7.7.13
   D-Mannose1-phosphate + GTP -> PPi + GDP-mannose  (cytosol)
   Genes: SFD32205.1

6. GDP-mannose 4,6-hydro-lyase (GDP-4-dehydro-6-deoxy-D-mannose-forming) (rxn00642_c0), EC 4.2.1.47
   GDP-mannose -> GDP-4-dehydro-D-rhamnose + H2O  (cytosol)
   Genes: SFD32342.1

7. GDP:D-mannose-1-phosphate guanylyltransferase (rxn00640_c0), EC 2.7.7.22
   GDP + D-Mannose1-phosphate -> Phosphate + GDP-mannose  (cytosol)
   Genes: SFD32205.1